Lactobacillus pantheris DSM 15945 = JCM 12539 = NBRC 106106 (Tjmoutinho/Lactobacillus): genome-scale metabolic model of Lacticaseibacillus pantheris DSM 15945 = JCM 12539 = NBRC 106106
File 1423783.4.xml in the GitHub repository Tjmoutinho/Lactobacillus.

The model has 991 reactions, 1055 metabolites and 494 genes. Metabolites by compartment: cytosol 963, extracellular 92.
The model file names no subsystems; reactions are grouped by the subsystem or pathway that their identifiers have in BiGG, VMH, KEGG or MetaCyc, so a group may be only a fragment of its pathway.

Subsystems (reactions, genes):
- Reactions with no subsystem: 281, 201
- Transport: 93, 81
- Exchange and demand reactions: 93, 0
- Purine metabolism: 43, 33
- Pyrimidine metabolism: 40, 40
- Glycine, serine and threonine metabolism: 19, 23
- Fatty acid biosynthesis: 19, 6
- Glycolysis / Gluconeogenesis: 18, 31
- Porphyrin and chlorophyll metabolism: 17, 2
- Amino sugar and nucleotide sugar metabolism: 15, 12
- Pentose phosphate pathway: 15, 13
- Cysteine and methionine metabolism: 14, 16
- Arginine and proline metabolism: 13, 10
- Alanine, aspartate and glutamate metabolism: 12, 13
- Galactose metabolism: 12, 16
- One carbon pool by folate: 11, 6
- Pantothenate and CoA biosynthesis: 10, 5
- Terpenoid backbone biosynthesis: 10, 9
- Nicotinate and nicotinamide metabolism: 10, 9
- Starch and sucrose metabolism: 9, 7
- Glycerophospholipid metabolism: 9, 7
- Fructose and mannose metabolism: 8, 12
- Histidine metabolism: 8, 8
- Peptidoglycan biosynthesis: 7, 5
- Vitamin B6 metabolism: 7, 5
- Pyruvate metabolism: 7, 10
- Pentose and glucuronate interconversions: 7, 11
- Naphthalene degradation: 7, 4
- Ubiquinone and other terpenoid-quinone biosynthesis: 7, 2
- Propanoate metabolism: 6, 9
- Lysine biosynthesis: 6, 3
- Fatty acid elongation: 6, 1
- Anthocyanin biosynthesis: 6, 1
- Folate biosynthesis: 6, 2
- Phenylalanine, tyrosine and tryptophan biosynthesis: 5, 5
- Glyoxylate and dicarboxylate metabolism: 5, 4
- Thiamine metabolism: 5, 4
- Methane metabolism: 4, 7
- Primary bile acid biosynthesis: 4, 1
- Atrazine degradation: 4, 3
- Retinol metabolism: 4, 4
- Valine, leucine and isoleucine degradation: 4, 2
- Glutathione metabolism: 4, 4
- Streptomycin biosynthesis: 3, 3
- Geraniol degradation: 3, 1
- Carbon fixation in photosynthetic organisms: 3, 5
- Drug metabolism - cytochrome P450: 3, 3
- D-Glutamine and D-glutamate metabolism: 3, 2
- Limonene and pinene degradation: 2, 1
- glycerol-3-phosphate to cytochrome bo oxidase electron transfer: 2, 1
- beta-Alanine metabolism: 2, 2
- Phosphonate and phosphinate metabolism: 2, 2
- Ascorbate and aldarate metabolism: 2, 2
- Taurine and hypotaurine metabolism: 2, 3
- Fatty Acid Degradation: 2, 4
- Steroid biosynthesis: 2, 1
- Lysine degradation: 2, 1
- Riboflavin metabolism: 2, 1
- Arachidonic acid metabolism: 2, 1
- Ether lipid metabolism: 2, 1
- superpathway of chorismate metabolism: 2, 1
- Polycyclic aromatic hydrocarbon degradation: 2, 1
- Chloroalkane and chloroalkene degradation: 2, 3
- Butanoate metabolism: 2, 3
- Tryptophan metabolism: 2, 1
- D-Alanine metabolism: 2, 2
- Carotenoid biosynthesis: 2, 2
- Glycerolipid metabolism: 2, 4
- Benzoate degradation: 2, 1
- long-chain fatty acid activation: 2, 2
- Drug metabolism - other enzymes: 2, 2
- Tyrosine metabolism: 2, 4
- glycine betaine biosynthesis IV (from glycine): 2, 0
- S-adenosyl-L-methionine cycle I: 1, 1
- homospermidine biosynthesis: 1, 1
- (aminomethyl)phosphonate degradation: 1, 2
- Tropane, piperidine and pyridine alkaloid biosynthesis: 1, 1
- Phenylalanine metabolism: 1, 1
- fructan biosynthesis: 1, 2
- glycerol degradation I: 1, 3
- citrate lyase activation: 1, 1
- Sphingolipid metabolism: 1, 2
- Inositol phosphate metabolism: 1, 2
- Clavulanic acid biosynthesis: 1, 1
- Synthesis and degradation of ketone bodies: 1, 1
- Flavone and flavonol biosynthesis: 1, 1
- rubber biosynthesis: 1, 1
- Nitrogen metabolism: 1, 1
- sophoraflavanone G biosynthesis: 1, 1
- glycerol degradation V: 1, 4
- heterolactic fermentation: 1, 1
- ATP biosynthesis: 1, 4
- Citrate cycle (TCA cycle): 1, 1
- Lipopolysaccharide biosynthesis: 1, 1
- superpathway of methylglyoxal degradation: 1, 2
- dibenzothiophene desulfurization: 1, 1
- Cyanoamino acid metabolism: 1, 2
- Metabolism of xenobiotics by cytochrome P450: 1, 3
- Glycosphingolipid biosynthesis - ganglio series: 1, 1
- L-methionine salvage from L-homocysteine: 1, 1
- L-lysine biosynthesis V: 1, 1
- C5-Branched dibasic acid metabolism: 1, 1
- sedoheptulose bisphosphate bypass: 1, 2
- pentose phosphate pathway (oxidative branch) I: 1, 1
- superpathway of pentose and pentitol degradation: 1, 1
- L-isoleucine degradation I: 1, 0
- enterobacterial common antigen biosynthesis: 1, 0
- poly(ribitol phosphate) wall teichoic acid biosynthesis I (B. subtilis): 1, 0
- L-leucine degradation I: 1, 0

Biomass reaction GramPositiveBiomass auto biomass: 41.2914 ATP + 0.00793966 NAD + 0.00793966 NADP + 0.00793966 CoA + 0.00793966 FAD + 0.00793966 Pyridoxal phosphate + 0.00793966 S-Adenosyl-L-methionine + 0.261005 L-Glutamate + 0.00793966 Heme + 0.00793966 Mn2+ + 0.409331 Glycine + 0.00793966 Zn2+ + 0.267561 L-Alanine + 0.0424026 GTP + 0.323695 L-Lysine + 0.148326 L-Aspartate + 0.00793966 GSH + 0.00793966 Sulfate + 0.193398 L-Arginine + 0.0261242 CTP + 0.261005 L-Glutamine + 0.216753 L-Serine + 0.00793966 TPP + 0.00793966 Cu2+ + 0.113498 L-Methionine + 0.0282247 UTP + 0.00793966 Ca2+ + 0.0544956 L-Tryptophan + 0.176189 L-Phenylalanine + 41.257 H+ + 0.11104 L-Tyrosine + 0.056954 L-Cysteine + 0.00793966 Tetrahydrofolate + 0.00793966 Cl- + 0.34746 L-Leucine + 0.0126731 dATP + 0.00793966 Putrescine + 0.0819482 L-Histidine + 0.161028 L-Proline + 0.148326 L-Asparagine + 0.00793966 Co2+ + 0.307716 L-Valine + 0.186842 L-Threonine + 0.00793966 Calomide + 0.00793966 10-Formyltetrahydrofolate + 0.00793966 K+ + 0.00793966 Riboflavin + 0.0141995 dGTP + 0.00793966 Mg + 0.00793966 Spermidine + 0.270429 L-Isoleucine + 0.00793966 5-Methyltetrahydrofolate + 0.0141995 dCTP + 0.0126731 TTP + 0.00793966 Siroheme + 0.00180606 Bactoprenyl diphosphate + 0.00793966 Fe2+ + 0.00793966 fe3 + 0.00180606 tcam + 0.00793966 ACP + 0.00793966 2-Demethylmenaquinone 8 + 0.00793966 Menaquinone 8 + 0.00858713 phosphatidylethanolamine dioctadecanoyl + 0.00858713 Phosphatidylglycerol dioctadecanoyl + 0.00793966 Ubiquinone-8 + 0.00180606 Peptidoglycan polymer (n subunits) + 0.00180606 glycerol teichoic acid (n=45), linked, unsubstituted + 0.00180606 glycerol teichoic acid (n=45), linked, D-ala substituted + 0.00180606 glycerol teichoic acid (n=45), linked, glucose substituted + 0.00858713 Diisoheptadecanoylphosphatidylethanolamine + 0.00858713 Dianteisoheptadecanoylphosphatidylethanolamine + 0.00858713 Diisoheptadecanoylphosphatidylglycerol + 0.00858713 Dianteisoheptadecanoylphosphatidylglycerol + 0.00180606 Stearoyllipoteichoic acid (n=24), linked, unsubstituted + 0.00180606 Isoheptadecanoyllipoteichoic acid (n=24), linked, unsubstituted + 0.00180606 Anteisoheptadecanoyllipoteichoic acid (n=24), linked, unsubstituted + 0.00180606 Stearoyllipoteichoic acid (n=24), linked, glucose substituted + 0.00180606 Isoheptadecanoyllipoteichoic acid (n=24), linked, glucose substituted + 0.00180606 Anteisoheptadecanoyllipoteichoic acid (n=24), linked, glucose substituted + 0.00180606 Stearoyllipoteichoic acid (n=24), linked, N-acetyl-D-glucosamine + 0.00180606 Isoheptadecanoyllipoteichoic acid (n=24), linked, N-acetyl-D-glucosamine + 0.00180606 Anteisoheptadecanoyllipoteichoic acid (n=24), linked, N-acetyl-D-glucosamine + 0.00180606 Stearoyllipoteichoic acid (n=24), linked, D-alanine substituted + 0.00180606 Isoheptadecanoyllipoteichoic acid (n=24), linked, D-alanine substituted + 0.00180606 Anteisoheptadecanoyllipoteichoic acid (n=24), linked, D-alanine substituted + 0.00858713 Stearoylcardiolipin (B. subtilis) + 0.00858713 Isoheptadecanoylcardiolipin (B. subtilis) + 0.00858713 Anteisoheptadecanoylcardiolipin (B. subtilis) + Protein biosynthesis + DNA replication + RNA transcription => 45.354 H2O + 41.257 ADP + 41.2491 Phosphate + 0.184891 PPi + 0.00793966 Dimethylbenzimidazole + 0.00793966 Cobinamide + Biomass + 0.00793966 apo-ACP + 0.00722423 Peptidoglycan polymer (n-1 subunits)